One subsystem of bsubtilis (hollowjellyfish0405/GEM-Analysis-gapseq-AlphaGEM-Zebrafish), a genome-scale metabolic model of an organism or community that the file does not name: 3 reactions and 2 genes.

reaction | equation | compartment | EC | gene rule | PMID
ATP:pantothenate 4'-phosphotransferase | ATP + Pantetheine -> H+ + ADP + Phosphopantetheine | cytosol | 2.7.1.33 | sp_P37564_P37564 or sp_P54556_P54556 | -
ATP:pantothenate 4'-phosphotransferase | ATP + N-Pantothenoylcysteine -> H+ + ADP + (R)-4'-Phosphopantothenoyl-L-cysteine | cytosol | 2.7.1.33 | sp_P37564_P37564 or sp_P54556_P54556 | -
ATP:pantothenate 4'-phosphotransferase | ATP + PAN -> H+ + ADP + 4-phosphopantothenate | cytosol | 2.7.1.33 | sp_P37564_P37564 or sp_P54556_P54556 | -

Genes: sp_P37564_P37564, sp_P54556_P54556

Subsystem: phosphopantothenate biosynthesis II